Riboflavin metabolism in Limosilactobacillus mucosae LM1
Subsystem of Lactobacillus mucosae LM1 (Tjmoutinho/Lactobacillus), a genome-scale metabolic model of Limosilactobacillus mucosae LM1. It holds 3 reactions and 2 genes.
The model file names no subsystems; reactions are grouped by the subsystem or pathway that their identifiers have in BiGG, VMH, KEGG or MetaCyc, so a group may be only a fragment of its pathway.

1. D-ribulose 5-phosphate formate-lyase (L-3,4-dihydroxybutan-2-one 4-phosphate-forming) (rxn05040_c), EC 4.1.99.12
   D-Ribulose5-phosphate => Formate + H+ + 3-4-dihydroxy-2-butanone4-phosphate  (cytosol)
   Genes: 1130798_._3_._peg_._16

2. ATP:riboflavin 5'-phosphotransferase (rxn00392_c), EC 2.7.1.26
   ATP + Riboflavin <=> ADP + FMN + H+  (cytosol)
   Genes: 1130798_._3_._peg_._19 and 1130798_._3_._peg_._19

3. ATP:FMN adenylyltransferase (rxn00122_c), EC 2.7.7.2
   ATP + FMN => PPi + FAD  (cytosol)
   Genes: 1130798_._3_._peg_._19 and 1130798_._3_._peg_._19

Genes: 1130798_._3_._peg_._16, 1130798_._3_._peg_._19